Model Exported from COBRA Toolbox (emilpaulitz/PCM): MetaCyc:pyrimidine deoxyribonucleotides de novo biosynthesis I
Organism: Arabidopsis thaliana
5 reactions and 3 genes.

1. ATP:dCDP phosphotransferase (R02326), EC 2.7.4.6
   Adenosine 5-triphosphate + H+, proton + dCDP <-> Adenosine 5-diphosphate + dCTP  (chloroplast)
   Genes: NDPK3 [At4g11010] or NDPK2 [At5g63310] or AT4G23900 [At4g23900]

2. ATP:dTDP phosphotransferase (R02093), EC 2.7.4.6
   Adenosine 5-triphosphate + H+, proton + dTDP <-> Adenosine 5-diphosphate + dTTP  (chloroplast)
   Genes: NDPK3 [At4g11010] or NDPK2 [At5g63310] or AT4G23900 [At4g23900]

3. ATP:dUDP phosphotransferase (R02331), EC 2.7.4.6
   Adenosine 5-triphosphate + dUDP <-> Adenosine 5-diphosphate + dUTP  (chloroplast)
   Genes: NDPK3 [At4g11010] or NDPK2 [At5g63310] or AT4G23900 [At4g23900]

4. dUTP nucleotidohydrolase (R02100), EC 3.6.1.23
   H2O, water + H+, proton + dUTP -> Diphosphate, Pyrophosphate + dUMP  (chloroplast)
   Genes: unknown gene
   Note: Evidence and GPR from Uniprot or BRENDA

5. ATP:dTMP phosphotransferase (R02094), EC 2.7.4.12, 2.7.4.9
   Adenosine 5-triphosphate + H+, proton + dTMP -> Adenosine 5-diphosphate + dTDP  (chloroplast)
   Note: Imported from aragem model, gpr from Uniprot

Genes: NDPK3, NDPK2, AT4G23900